One subsystem of 1352.14893 (emmamglass/ProbioticsAndWomensHealth), a genome-scale metabolic model of an organism or community that the file does not name: 4 reactions and 4 genes.
The model file names no subsystems; reactions are grouped by the subsystem or pathway that their identifiers have in BiGG, VMH, KEGG or MetaCyc, so a group may be only a fragment of its pathway.
Gene identifiers with a prefix, such as efc:EFAU004_01802, appear to be sequence matches in KEGG and can belong to other species.

reaction | equation | compartment | EC | gene rule | PMID
Acetolactate Synthase | Pyruvate + H+ + 2-Oxobutyrate ⇌ CO2 + 2-Aceto-2-hydroxybutanoate | cytosol | 2.2.1.6 | efc:EFAU004_01802 | -
(S)-2-acetolactate pyruvate-lyase (carboxylating) | 2 Pyruvate + H+ → CO2 + (2S)-2-hydroxy-2-methyl-3-oxobutanoate | cytosol | 2.2.1.6, 4.1.3.18 | efc:EFAU004_01802 | -
Valine--Pyruvate Aminotransferase | Pyruvate + L-Valine ⇌ L-Alanine + 3-Methyl-2-oxobutanoate | cytosol | 2.6.1.66 | efc:EFAU004_01141 | -
2-Isopropylmalate Synthase | H2O + Acetyl-CoA + 3-Methyl-2-oxobutanoate → 2-Isopropylmalate + CoA + H+ | cytosol | 2.3.3.13, 4.1.3.12 | rho:RHOM_13905 or csci:HDCHBGLK_03218 | -

Subsystem: Valine, leucine and isoleucine biosynthesis